One subsystem of KBase model GCF_000020685.1, a genome-scale metabolic model of Deinococcus deserti VCD115: 44 reactions and 36 genes.
The model file names no subsystems; reactions are grouped by the subsystem or pathway that their identifiers have in BiGG, VMH, KEGG or MetaCyc, so a group may be only a fragment of its pathway.

1. ATP:CMP phosphotransferase, EC 2.7.4.14, 2.7.4.25
   ATP + CMP + H+ ⇌ ADP + CDP  (cytosol)
   Genes: DEIDE_RS12715

2. ATP:CDP phosphotransferase, EC 2.7.4.6
   ATP + CDP ⇌ ADP + CTP  (cytosol)
   Genes: DEIDE_RS04530

3. UTP:ammonia ligase(ADP-forming), EC 6.3.4.2
   ATP + NH3 + UTP ⇌ ADP + Phosphate + CTP + 2 H+  (cytosol)
   Genes: DEIDE_RS09360

4. CTP aminohydrolase, EC 3.5.4.13
   H2O + CTP + H+ → NH3 + UTP  (cytosol)
   Genes: DEIDE_RS09580

5. UTP:L-glutamine amido-ligase (ADP-forming), EC 6.3.4.2
   H2O + ATP + L-Glutamine + UTP → ADP + Phosphate + L-Glutamate + CTP + 2 H+  (cytosol)
   Genes: DEIDE_RS09360

6. UTP:cytidine 5'-phosphotransferase, EC 2.7.1.48
   UTP + Cytidine ⇌ UDP + CMP + H+  (cytosol)
   Genes: DEIDE_RS00215

7. ATP:UDP phosphotransferase, EC 2.7.4.6
   ATP + UDP ⇌ ADP + UTP  (cytosol)
   Genes: DEIDE_RS04530

8. ATP:dCMP phosphotransferase, EC 2.7.4.14, 2.7.4.25
   ATP + H+ + dCMP ⇌ ADP + dCDP  (cytosol)
   Genes: DEIDE_RS12715

9. ATP:dCDP phosphotransferase, EC 2.7.4.6
   ATP + dCDP ⇌ ADP + dCTP  (cytosol)
   Genes: DEIDE_RS04530

10. dCTP aminohydrolase, EC 3.5.4.13
   H2O + H+ + dCTP → NH3 + dUTP  (cytosol)
   Genes: DEIDE_RS09580

11. ATP:dUDP phosphotransferase, EC 2.7.4.6
   ATP + dUDP ⇌ ADP + dUTP  (cytosol)
   Genes: DEIDE_RS04530

12. 2'-Deoxycytidine 5'-monophosphate phosphohydrolase, EC 3.1.3.-, 3.1.3.5
   H2O + dCMP → Phosphate + Deoxycytidine  (cytosol)
   Genes: DEIDE_RS07740 and DEIDE_RS16365 and DEIDE_RS15070

13. Deoxycytidine aminohydrolase, EC 3.5.4.14, 3.5.4.5
   H2O + H+ + Deoxycytidine → NH3 + Deoxyuridine  (cytosol)
   Genes: DEIDE_RS06890

14. ATP:deoxyuridine 5'-phosphotransferase, EC 2.7.1.21
   ATP + Deoxyuridine ⇌ ADP + H+ + dUMP  (cytosol)
   Genes: DEIDE_RS03885

15. dCMP aminohydrolase, EC 3.5.4.12
   H2O + H+ + dCMP ⇌ NH3 + dUMP  (cytosol)
   Genes: DEIDE_RS13160

16. 2'-Deoxyuridine 5'-monophosphate phosphohydrolase, EC 3.1.3.5
   H2O + dUMP → Phosphate + Deoxyuridine  (cytosol)
   Genes: (DEIDE_RS07740 and DEIDE_RS16365 and DEIDE_RS15070) or DEIDE_RS13120

17. deoxyuridine:orthophosphate 2-deoxy-D-ribosyltransferase, EC 2.4.2.1, 2.4.2.23, 2.4.2.3
   Phosphate + Deoxyuridine ⇌ Uracil + deoxyribose-1-phosphate  (cytosol)
   Genes: DEIDE_RS05470 or DEIDE_RS00580

18. uracil hydro-lyase (adding D-ribose 5-phosphate;pseudouridine-5'-phosphate-forming), EC 3.2.-.-, 4.2.1.70
   Uracil + ribose-5-phosphate → H2O + Pseudouridine 5'-phosphate  (cytosol)
   Genes: (DEIDE_RS04985 and DEIDE_RS13105) or (DEIDE_RS04995 and DEIDE_RS09650 and DEIDE_RS05680 and DEIDE_RS12800)

19. UMP:diphosphate phospho-alpha-D-ribosyltransferase, EC 2.4.2.9
   Uracil + PRPP → PPi + H+ + UMP  (cytosol)
   Genes: DEIDE_RS06850 and DEIDE_RS10425

20. Uridine 5'-monophosphate phosphohydrolase, EC 3.1.3.5
   H2O + UMP → Phosphate + Uridine  (cytosol)
   Genes: DEIDE_RS07740 and DEIDE_RS16365 and DEIDE_RS15070

21. Uridine:phosphate alpha-D-ribosyltransferase, EC 2.4.2.2, 2.4.2.3
   Phosphate + Uridine ⇌ Uracil + Ribose 1-phosphate  (cytosol)
   Genes: DEIDE_RS00580

22. Cytidine:orthophosphate alpha-D-ribosyltransferase, EC 2.4.2.2
   Phosphate + Cytidine ⇌ Cytosine + Ribose 1-phosphate  (cytosol)
   Genes: DEIDE_RS00580

23. GTP:uridine 5'-phosphotransferase, EC 2.7.1.48
   GTP + Uridine ⇌ GDP + H+ + UMP  (cytosol)
   Genes: DEIDE_RS00215

24. ATP:uridine 5'-phosphotransferase, EC 2.7.1.48
   ATP + Uridine ⇌ ADP + H+ + UMP  (cytosol)
   Genes: DEIDE_RS00215

25. ITP:uridine 5'-phosphotransferase, EC 2.7.1.48
   ITP + Uridine ⇌ H+ + IDP + UMP  (cytosol)
   Genes: DEIDE_RS00215

26. ITP:cytidine 5'-phosphotransferase, EC 2.7.1.48
   ITP + Cytidine ⇌ CMP + H+ + IDP  (cytosol)
   Genes: DEIDE_RS12715

27. UDP-glucose glucophosphohydrolase, EC 3.6.1.45, 3.6.1.8, 3.6.1.9
   2 H+ + Glucose-1-phosphate + UMP → H2O + UDP-glucose  (cytosol)

28. 5,10-Methylenetetrahydrofolate:dUMP C-methyltransferase, EC 2.1.1.45
   5-10-Methylenetetrahydrofolate + dUMP → dTMP + Dihydrofolate  (cytosol)
   Genes: DEIDE_RS13165

29. Thymidylate 5'-phosphohydrolase, EC 3.1.3.35, 3.1.3.5
   H2O + dTMP → Phosphate + Thymidine  (cytosol)
   Genes: DEIDE_RS07740 and DEIDE_RS16365 and DEIDE_RS15070

30. ATP:thymidine 5'-phosphotransferase, EC 2.7.1.21
   ATP + Thymidine ⇌ ADP + H+ + dTMP  (cytosol)
   Genes: DEIDE_RS03885

31. ATP:dTMP phosphotransferase, EC 2.7.4.12, 2.7.4.13, 2.7.4.9
   ATP + H+ + dTMP ⇌ ADP + dTDP  (cytosol)
   Genes: DEIDE_RS09515

32. ATP:dTDP phosphotransferase, EC 2.7.4.6
   ATP + dTDP ⇌ ADP + TTP  (cytosol)
   Genes: DEIDE_RS04530

33. Orotidine-5'-phosphate:diphosphate phospho-alpha-D-ribosyl-transferase, EC 2.4.2.10
   PRPP + Orotate → PPi + H+ + Orotidylic acid  (cytosol)
   Genes: DEIDE_RS11375

34. orotidine-5'-phosphate carboxy-lyase (UMP-forming), EC 4.1.1.23
   H+ + Orotidylic acid → CO2 + UMP  (cytosol)
   Genes: DEIDE_RS09790

35. (S)-Dihydroorotate amidohydrolase, EC 3.5.2.3
   H2O + S-Dihydroorotate ⇌ H+ + N-Carbamoyl-L-aspartate  (cytosol)
   Genes: DEIDE_RS10435

36. 2',3'-Cyclic CMP 3'-nucleotidohydrolase, EC 3.1.4.16
   H2O + 2',3'-Cyclic CMP → H+ + 3'-CMP  (cytosol)
   Genes: DEIDE_RS08125

37. Cytidine-5'-monophosphate phosphohydrolase, EC 3.1.3.5, 3.1.3.91
   H2O + CMP → Phosphate + Cytidine  (cytosol)
   Genes: DEIDE_RS07740 and DEIDE_RS16365 and DEIDE_RS15070

38. GTP:cytidine 5'-phosphotransferase, EC 2.7.1.-, 2.7.1.48
   GTP + Cytidine ⇌ GDP + CMP + H+  (cytosol)
   Genes: DEIDE_RS00215

39. ATP:cytidine 5'-phosphotransferase, EC 2.7.1.-, 2.7.1.213, 2.7.1.48
   ATP + Cytidine ⇌ ADP + CMP + H+  (cytosol)
   Genes: DEIDE_RS00215

40. Cytidine aminohydrolase, EC 3.5.4.5
   H2O + H+ + Cytidine → NH3 + Uridine  (cytosol)
   Genes: DEIDE_RS06890

41. 2',3'-Cyclic UMP 3'-nucleotidohydrolase, EC 3.1.4.16
   H2O + 2',3'-Cyclic UMP → H+ + 3'-UMP  (cytosol)
   Genes: DEIDE_RS08125

42. hydrogen-carbonate:L-glutamine amido-ligase (ADP-forming, carbamate-phosphorylating), EC 6.3.5.5
   H2O + 2 ATP + L-Glutamine + H2CO3 → 2 ADP + Phosphate + L-Glutamate + 2 H+ + Carbamoylphosphate  (cytosol)
   Genes: DEIDE_RS00445 and DEIDE_RS00385

43. Carbamoyl-phosphate:L-aspartate carbamoyltransferase, EC 2.1.3.2
   L-Aspartate + Carbamoylphosphate → Phosphate + H+ + N-Carbamoyl-L-aspartate  (cytosol)
   Genes: DEIDE_RS10430

44. NADPH:oxidized-thioredoxin oxidoreductase, EC 1.6.4.5, 1.8.1.9
   NADPH + H+ + trdox ⇌ NADP + trdrd  (cytosol)
   Genes: DEIDE_RS03330 and DEIDE_RS07245 and DEIDE_RS13345 and DEIDE_RS05240 and DEIDE_RS14735

Genes: DEIDE_RS12715, DEIDE_RS04530, DEIDE_RS07740, DEIDE_RS16365, DEIDE_RS15070, DEIDE_RS09790, DEIDE_RS13160, DEIDE_RS11375, DEIDE_RS10435, DEIDE_RS00215, DEIDE_RS08125, DEIDE_RS03885, DEIDE_RS04985, DEIDE_RS13105, DEIDE_RS04995, DEIDE_RS09650, DEIDE_RS05680, DEIDE_RS12800, DEIDE_RS06850, DEIDE_RS10425, DEIDE_RS09360, DEIDE_RS10430, DEIDE_RS09580, DEIDE_RS00445, DEIDE_RS00385, DEIDE_RS00580, DEIDE_RS06890, DEIDE_RS13120, DEIDE_RS05470, DEIDE_RS09515, DEIDE_RS03330, DEIDE_RS07245, DEIDE_RS13345, DEIDE_RS05240, DEIDE_RS14735, DEIDE_RS13165

Subsystem: Pyrimidine metabolism